Cardiolipin Biosynthesis CL(10:0/16:0/i-16:0/i-22:0) (SMP0178304)

Organism: Homo sapiens
Category: Metabolic

Description
Cardiolipin (CL) is an important component of the inner mitochondrial membrane where it constitutes about 20% of the total lipid composition. It is essential for the optimal function of numerous enzymes that are involved in mitochondrial energy metabolism (Wikipedia). Cardiolipin biosynthesis occurs mainly in the mitochondria, but there also exists an alternative synthesis route for CDP-diacylglycerol that takes place in the endoplasmic reticulum. This second route may supplement this pathway. All membrane-localized enzymes are coloured dark green in the image. First, dihydroxyacetone phosphate (or glycerone phosphate) from glycolysis is used by the cytosolic enzyme glycerol-3-phosphate dehydrogenase [NAD(+)] to synthesize sn-glycerol 3-phosphate. Second, the mitochondrial outer membrane enzyme glycerol-3-phosphate acyltransferase esterifies an acyl-group to the sn-1 position of sn-glycerol 3-phosphate to form 1-acyl-sn-glycerol 3-phosphate (lysophosphatidic acid or LPA). Third, the enzyme 1-acyl-sn-glycerol-3-phosphate acyltransferase converts LPA into phosphatidic acid (PA or 1,2-diacyl-sn-glycerol 3-phosphate) by esterifying an acyl-group to the sn-2 position of the glycerol backbone. PA is then transferred to the inner mitochondrial membrane to continue cardiolipin synthesis. Fourth, magnesium-dependent phosphatidate cytidylyltransferase catalyzes the conversion of PA into CDP-diacylglycerol. Fifth, CDP-diacylglycerol--glycerol-3-phosphate 3-phosphatidyltransferase synthesizes phosphatidylglycerophosphate (PGP). Sixth, phosphatidylglycerophosphatase and protein-tyrosine phosphatase dephosphorylates PGP to form phosphatidylglycerol (PG). Last, cardiolipin synthase catalyzes the synthesis of cardiolipin by transferring a phosphatidyl group from a second CDP-diacylglycerol to PG. It requires a divalent metal cation cofactor.

Reactions among these elements
1. Dihydroxyacetone phosphate + NADH => Glycerol 3-phosphate + NAD; catalyst: Glycerol-3-phosphate dehydrogenase [NAD(+)], cytoplasmic (GPD1)
2. Decanoyl-CoA + Glycerol 3-phosphate => Coenzyme A + LysoPA(10:0/0:0); catalyst: Glycerol-3-phosphate acyltransferase (GPAM), glycerol-3-phosphate acyltransferase

Proteins
Glycerol-3-phosphate dehydrogenase [NAD(+)], cytoplasmic (GPD1, P21695); 1-Acyl-sn-glycerol-3-phosphate acyltransferase epsilon (AGPAT5, Q9NUQ2); Phosphatidate cytidylyltransferase 2 (CDS2, O95674); CDP-diacylglycerol--glycerol-3-phosphate 3-phosphatidyltransferase, mitochondrial (PGS1, Q32NB8); Phosphatidylglycerophosphatase and protein-tyrosine phosphatase 1 (PTPMT1, Q8WUK0); Cardiolipin synthase (CRLS1, Q9UJA2); Glycerol-3-phosphate acyltransferase

Genes in the diagram
GPAM

Metabolites
CDP-DG(10:0/16:0); CDP-DG(i-16:0/i-22:0); Coenzyme A; Cytidine monophosphate; Cytidine triphosphate; Decanoyl-CoA; Dihydroxyacetone phosphate; Glycerol 3-phosphate; Hydrogen Ion; LysoPA(10:0/0:0); NAD; NADH; PA(10:0/16:0); PG(16:0/16:0); PGP(10:0/16:0); Phosphate; Pyrophosphate; Water

References
PMID 16678169, PMID 21173190, PMID 22409430, PMID 18238778, PMID 16460752, PMID 24549054, PMID 7772607, PMID 14702039, PMID 17974005